DvR_core_0626_SEED_model (TANG-Wentao/SRP_MetabolicModel): Citrate cycle (TCA cycle)
Organism: an organism or community that the file does not name
10 reactions and 19 genes.
The model file names no subsystems; reactions are grouped by the subsystem or pathway that their identifiers have in BiGG, VMH, KEGG or MetaCyc, so a group may be only a fragment of its pathway.

- NAD + L-Malate => Oxaloacetate + NADH + H+ in the cytosol_0. (S)-malate:NAD+ oxidoreductase (EC 1.1.1.299, 1.1.1.37), encoded by DEVAL_RS01940.
- H2CO3 + Pyruvate + ATP => Phosphate + Oxaloacetate + ADP + H+ in the cytosol_0. Pyruvate:carbon-dioxide ligase (ADP-forming) (EC 6.4.1.1), encoded by DEVAL_RS07395.
- Citrate + H+ + CoA => H2O + Acetyl-CoA + Oxaloacetate in the cytosol_0. acetyl CoA oxaloacetate C acetyltransferase thioester hydrolysing (EC 2.3.3.3, 4.1.3.7), encoded by DEVAL_RS01860.
- ATP + Succinate + CoA => Succinyl-CoA + ADP + Phosphate in the cytosol_0. Succinate:CoA ligase (ADP-forming) (EC 6.2.1.5), encoded by DEVAL_RS09965.
- CO2 + 2 H+ + Succinyl-CoA + 2 Reducedferredoxin => 2-Oxoglutarate + 2 Oxidizedferredoxin + CoA in the cytosol_0. 2-oxoglutarate:ferredoxin oxidoreductase (decarboxylating) (EC 1.2.7.3), encoded by DEVAL_RS15655 or DEVAL_RS06880 or DEVAL_RS06865 or DEVAL_RS15640 or DEVAL_RS08650 or DEVAL_RS06875 or DEVAL_RS15650 or DEVAL_RS06870 or DEVAL_RS08645 or DEVAL_RS15645.
- L-Malate => Fumarate + H2O in the cytosol_0. S malate hydro lyase fumarate forming (EC 4.2.1.2), encoded by DEVAL_RS00545 or DEVAL_RS15295 or DEVAL_RS15290.
- Citrate => H2O + cis-Aconitate in the cytosol_0. citrate hydro lyase cis aconitate forming (EC 4.2.1.3, 4.2.1.4), encoded by DEVAL_RS04975 and unknown gene.
- Isocitrate + NADP => Oxalosuccinate + H+ + NADPH in the cytosol_0. Isocitrate:NADP+ oxidoreductase (decarboxylating) (EC 1.1.1.42), encoded by DEVAL_RS02225.
- Oxalosuccinate + H+ => CO2 + 2-Oxoglutarate in the cytosol_0. oxalosuccinate carboxy lyase 2 oxoglutarate forming (EC 1.1.1.42, 4.1.1.-), encoded by DEVAL_RS02225.
- Isocitrate => H2O + cis-Aconitate in the cytosol_0. isocitrate hydro lyase cis aconitate forming (EC 4.2.1.3), encoded by unknown gene and DEVAL_RS04975.

Genes: DEVAL_RS02225, DEVAL_RS01940, DEVAL_RS07395, DEVAL_RS01860, DEVAL_RS09965, DEVAL_RS00545, DEVAL_RS15295, DEVAL_RS15290, DEVAL_RS04975, DEVAL_RS15655, DEVAL_RS06880, DEVAL_RS06865, DEVAL_RS15640, DEVAL_RS08650, DEVAL_RS06875, DEVAL_RS15650, DEVAL_RS06870, DEVAL_RS08645, DEVAL_RS15645